Pathway: Efferocytosis - Erythrobacter sp. SDW2
KEGG pathway erys04148
Organism: Erythrobacter sp. SDW2 (Prokaryotes > Bacteria > Alphaproteobacteria > Erythrobacter)
Genes are placed on KEGG's reference pathway by orthology. The organism may not use every step.
Only part of this genome's gene assignments is listed here.
Class: Cellular Processes > Transport and catabolism

Genes:
* petA (LY632_03235): ubiquinol-cytochrome c reductase iron-sulfur subunit [K00411; EC 7.1.1.8]
